Cysteine Metabolism in an organism or community that the file does not name
Subsystem of ModelinRefCondition_cys_L_c (bgoli/cbmpy-dev), a genome-scale metabolic model of an organism or community that the file does not name. It holds 6 reactions.
The model file names no subsystems; reactions are grouped by the subsystem or pathway that their identifiers have in BiGG, VMH, KEGG or MetaCyc, so a group may be only a fragment of its pathway.

1. adenylyl-sulfate kinase, EC 2.7.1.25
   ATP + Adenosine 5'-phosphosulfate → ADP + H+ + 3'-Phosphoadenylyl sulfate  (cytosol)

2. phosphoadenylyl-sulfate reductase (thioredoxin), EC 1.8.4.8
   3'-Phosphoadenylyl sulfate + Reduced thioredoxin → 2 H+ + Adenosine 3',5'-bisphosphate + Sulfite + Oxidized thioredoxin  (cytosol)

3. 3',5'-bisphosphate nucleotidase, EC 3.1.3.7, 3.1.3.97
   H2O + Adenosine 3',5'-bisphosphate → Phosphate + AMP  (cytosol)

4. Alanyl aminopeptidase (cys-gly), EC 3.4.11.1, 3.4.11.2, 3.4.11.23
   Cys-Gly + H2O → Glycine + L-Cysteine  (cytosol)

5. cysteine transaminase, EC 2.6.1.1, 2.6.1.3
   2-Oxoglutarate + L-Cysteine ⇌ L-Glutamate + Mercaptopyruvate  (cytosol)

6. cysteine synthase, EC 2.5.1.47, 2.5.1.65
   O-Acetyl-L-serine + Hydrogen sulfide → H+ + Acetate + L-Cysteine  (cytosol)